Pyruvate metabolism in Butyrivibrio proteoclasticus (strain ATCC 51982 / DSM 14932 / B316)
Subsystem of Path2Models BMID000000141921, a genome-scale metabolic model of Butyrivibrio proteoclasticus (strain ATCC 51982 / DSM 14932 / B316). It holds 36 reactions and 43 genes.
The model assigns no subsystems; reactions are grouped by the KEGG pathway of their KEGG reaction, so a group may be only a fragment of its pathway. Arrows are two-way because the pipeline did not curate directions.

1. Acetyl-CoA:acetyl-CoA C-acetyltransferase, EC 2.3.1.16, 2.3.1.9
   CoA + acetoacetyl-CoA(4-) <-> 2 acetyl-CoA(4-)  (intracellular)
   Genes: bpr_I2475 or bpr_I2488

2. acetyl-CoA:3-methyl-2-oxobutanoate C-acetyltransferase (thioester-hydrolysing, carboxymethyl-forming), EC 2.3.3.13, 4.1.3.12
   H2O + acetyl-CoA(4-) + 3-methyl-2-oxobutanoate <-> H(+) + CoA + (2S)-2-isopropylmalate(2-)  (intracellular)
   Genes: bpr_I2255 or MetaCyc_GHKV_2280_MONOMER

3. acetyl-CoA:phosphate acetyltransferase, EC 2.3.1.8
   CoA + acetyl phosphate(2-) <-> acetyl-CoA(4-) + phosphate  (intracellular)
   Genes: bpr_III011 or MetaCyc_GHKV_3433_MONOMER

4. Acetyl-CoA:formate C-acetyltransferase, EC 1.97.1.4, 2.3.1.54
   CoA + pyruvate <-> acetyl-CoA(4-) + formate  (intracellular)
   Genes: bpr_I0112 or MetaCyc_GHKV_123_MONOMER

5. acetyl adenylate:CoA acetyltransferase, EC 6.2.1.1
   H(+) + AMP + acetyl-CoA(4-) <-> CoA + acetyl AMP  (intracellular)
   Genes: bpr_I1274

6. ATP:acetate adenylyltransferase, EC 6.2.1.1
   H(+) + acetate + ATP <-> diphosphate(3-) + acetyl AMP  (intracellular)
   Genes: bpr_I1274

7. ATP:pyruvate,phosphate phosphotransferase, EC 2.7.9.1
   pyruvate + ATP + phosphate <-> H(+) + diphosphate(3-) + AMP + phosphoenolpyruvate  (intracellular)
   Genes: bpr_I1154 or MetaCyc_GHKV_1177_MONOMER

8. ATP:pyruvate 2-O-phosphotransferase, EC 2.7.1.40
   pyruvate + ATP <-> H(+) + ADP + phosphoenolpyruvate  (intracellular)
   Genes: bpr_I0083 or MetaCyc_GHKV_94_MONOMER

9. ATP:oxaloacetate carboxy-lyase (transphosphorylating;phosphoenolpyruvate-forming), EC 4.1.1.49
   CO(2) + ADP + phosphoenolpyruvate <-> ATP + oxaloacetate  (intracellular)
   Genes: bpr_I0091 or MetaCyc_GHKV_102_MONOMER

10. oxaloacetate carboxy-lyase (pyruvate-forming), EC 1.1.1.38, 1.1.1.40, 4.1.1.-, 4.1.1.3
   H(+) + oxaloacetate <-> CO(2) + pyruvate  (intracellular)
   Genes: bpr_I1229 or bpr_I1230 or MetaCyc_GHKV_1252_MONOMER

11. (S)-malate:NAD+ oxidoreductase (decarboxylating), EC 1.1.1.38, 1.1.1.39, 1.1.1.40, 4.1.1.3
   NAD(+) + (S)-malate <-> NADH(2-) + CO(2) + pyruvate  (intracellular)
   Genes: bpr_I2277 or MetaCyc_GHKV_2303_MONOMER

12. pyruvate:thiamin diphosphate acetaldehydetransferase (decarboxylating), EC 1.2.4.1, 2.2.1.6, 4.1.1.1
   H(+) + H(+) + pyruvate + Thiamine diphosphate <-> CO(2) + 2-Hydroxyethyl-ThPP  (intracellular)
   Genes: bpr_I1167 or bpr_I1168 or bpr_I1339 or bpr_I1658 or bpr_I2509

13. pyruvate:ferredoxin 2-oxidoreductase (CoA-acetylating), EC 1.2.7.-, 1.2.7.1
   H(+) + CO(2) + reduced ferredoxin + acetyl-CoA(4-) <-> CoA + oxidized ferredoxin + pyruvate  (intracellular)
   Genes: bpr_I0112 or bpr_I0269 or MetaCyc_GHKV_285_MONOMER

14. NTP:pyruvate O2-phosphotransferase, EC 2.7.1.40
   pyruvate + ribonucleoside triphosphate <-> ribonucleoside diphosphate + phosphoenolpyruvate  (intracellular)
   Genes: bpr_I0083

15. phosphate:oxaloacetate carboxy-lyase (adding phosphate;phosphoenolpyruvate-forming), EC 4.1.1.31
   H(+) + oxaloacetate + phosphate <-> CO(2) + H2O + phosphoenolpyruvate  (intracellular)
   Genes: bpr_I0091

16. GTP:oxaloacetate carboxy-lyase (adding GTP;phosphoenolpyruvate-forming), EC 4.1.1.32
   H(+) + oxaloacetate + GTP <-> CO(2) + GDP(2-) + phosphoenolpyruvate  (intracellular)
   Genes: bpr_I0091

17. ITP:oxaloacetate carboxy-lyase (adding ITP; phosphoenolpyruvate-forming), EC 4.1.1.32, 4.1.1.49
   H(+) + CO(2) + phosphoenolpyruvate + IDP <-> ITP(3-) + oxaloacetate  (intracellular)
   Genes: bpr_I0091

18. Pyruvate:carbon-dioxide ligase (ADP-forming), EC 6.4.1.1
   pyruvate + ATP + bicarbonate <-> H(+) + oxaloacetate + ADP + phosphate  (intracellular)
   Genes: bpr_I1229 or bpr_I1230

19. (S)-malate:NAD+ oxidoreductase, EC 1.1.1.299, 1.1.1.37, 1.1.1.38
   H(+) + NADH(2-) + oxaloacetate <-> NAD(+) + (S)-malate  (intracellular)

20. (S)-malate hydro-lyase (fumarate-forming), EC 4.2.1.2
   H2O + fumarate(2-) <-> (S)-malate  (intracellular)
   Genes: bpr_I0078 or bpr_I0079 or MetaCyc_GHKV_80_MONOMER or MetaCyc_GHKV_81_MONOMER

21. (S)-Malate:NADP+ oxidoreductase(oxaloacetate-decarboxylating), EC 1.1.1.38, 1.1.1.39, 1.1.1.40, 4.1.1.3
   CO(2) + pyruvate + NADPH <-> NADP(+) + (S)-malate  (intracellular)
   Genes: MetaCyc_GHKV_2303_MONOMER

22. Acetaldehyde:NADP+ oxidoreductase, EC 1.2.1.3, 1.2.1.4, 1.2.1.5
   H2O + NADP(+) + acetaldehyde <-> 2 H(+) + acetate + NADPH  (intracellular)
   Genes: bpr_I1005

23. Acetaldehyde:NAD+ oxidoreductase, EC 1.17.1.4, 1.2.1.18, 1.2.1.19, 1.2.1.21, 1.2.1.22, 1.2.1.24, 1.2.1.28, 1.2.1.3, 1.2.1.31, 1.2.1.32, 1.2.1.36, 1.2.1.39, 1.2.1.41, 1.2.1.46, 1.2.1.47, 1.2.1.48, 1.2.1.5, 1.2.1.69, 1.2.1.8, 1.5.1.12
   H2O + acetaldehyde + NAD(+) <-> 2 H(+) + NADH(2-) + acetate  (intracellular)
   Genes: bpr_I1005 or MetaCyc_GHKV_1030_MONOMER

24. ATP:acetate phosphotransferase, EC 2.7.2.1, 2.7.2.15
   acetyl phosphate(2-) + ADP <-> acetate + ATP  (intracellular)
   Genes: bpr_I1580 or MetaCyc_GHKV_1605_MONOMER

25. Acetyl phosphate phosphohydrolase, EC 3.6.1.7
   H2O + acetyl phosphate(2-) <-> H(+) + acetate + phosphate  (intracellular)
   Genes: bpr_I0742

26. diphosphate:acetate phosphotransferase, EC 2.7.2.12
   acetyl phosphate(2-) + phosphate <-> diphosphate(3-) + acetate  (intracellular)
   Genes: bpr_I1580

27. Acetate:CoA ligase (ADP-forming), EC 6.2.1.13
   CoA + acetate + ATP <-> acetyl-CoA(4-) + ADP + phosphate  (intracellular)
   Genes: bpr_I1274

28. Acetyl-CoA:carbon-dioxide ligase (ADP-forming), EC 6.4.1.2
   H(+) + malonyl-CoA(5-) + ADP + phosphate <-> acetyl-CoA(4-) + ATP + bicarbonate  (intracellular)
   Genes: bpr_I1269 or bpr_I1271 or bpr_I1272 or bpr_I1273

29. acetaldehyde:NAD+ oxidoreductase (CoA-acetylating), EC 1.2.1.10
   H(+) + NADH(2-) + acetyl-CoA(4-) <-> CoA + acetaldehyde + NAD(+)  (intracellular)
   Genes: MetaCyc_GHKV_1030_MONOMER

30. (S)-lactaldehyde:NAD+ oxidoreductase, EC 1.2.1.-, 1.2.1.21, 1.2.1.22
   H2O + (S)-lactaldehyde + NAD(+) <-> 2 H(+) + NADH(2-) + (S)-lactate  (intracellular)

31. (S)-Lactate:NAD+ oxidoreductase, EC 1.1.1.27
   H(+) + NADH(2-) + pyruvate <-> (S)-lactate + NAD(+)  (intracellular)

32. (R)-Lactate:NAD+ oxidoreductase, EC 1.1.1.28
   H(+) + NADH(2-) + pyruvate <-> (R)-lactate + NAD(+)  (intracellular)
   Genes: MetaCyc_GHKV_196_MONOMER

33. (R)-Lactaldehyde:NAD+ 2-oxidoreductase, EC 1.2.1.21, 1.2.1.23
   H2O + NAD(+) + (R)-lactaldehyde <-> 2 H(+) + NADH(2-) + (R)-lactate  (intracellular)

34. ATP:pyruvate,water phosphotransferase, EC 2.7.9.2
   H2O + pyruvate + ATP <-> 2 H(+) + AMP + phosphoenolpyruvate + phosphate  (intracellular)
   Genes: bpr_I0083

35. (R)-S-Lactoylglutathione methylglyoxal-lyase (isomerizing), EC 4.4.1.5
   methylglyoxal + glutathione <-> (R)-S-lactoylglutathionate(1-)  (intracellular)
   Genes: bpr_I2676

36. Succinate:ubiquinone oxidoreductase, EC 1.3.5.1
   succinate(2-) + Ubiquinone <-> Ubiquinol + fumarate(2-)  (intracellular)
   Genes: bpr_III063